Cardiolipin Biosynthesis CL(i-13:0/14:0/14:0/a-25:0) (SMP0231281)

Organism: Homo sapiens
Category: Metabolite Pathway / Metabolic

Description:
Cardiolipin (CL) is an important component of the inner mitochondrial membrane where it constitutes about 20% of the total lipid composition. It is essential for the optimal function of numerous enzymes that are involved in mitochondrial energy metabolism (Wikipedia). Cardiolipin biosynthesis occurs mainly in the mitochondria, but there also exists an alternative synthesis route for CDP-diacylglycerol that takes place in the endoplasmic reticulum. This second route may supplement this pathway. All membrane-localized enzymes are coloured dark green in the image. First, dihydroxyacetone phosphate (or glycerone phosphate) from glycolysis is used by the cytosolic enzyme glycerol-3-phosphate dehydrogenase [NAD(+)] to synthesize sn-glycerol 3-phosphate. Second, the mitochondrial outer membrane enzyme glycerol-3-phosphate acyltransferase esterifies an acyl-group to the sn-1 position of sn-glycerol 3-phosphate to form 1-acyl-sn-glycerol 3-phosphate (lysophosphatidic acid or LPA). Third, the enzyme 1-acyl-sn-glycerol-3-phosphate acyltransferase converts LPA into phosphatidic acid (PA or 1,2-diacyl-sn-glycerol 3-phosphate) by esterifying an acyl-group to the sn-2 position of the glycerol backbone. PA is then transferred to the inner mitochondrial membrane to continue cardiolipin synthesis. Fourth, magnesium-dependent phosphatidate cytidylyltransferase catalyzes the conversion of PA into CDP-diacylglycerol. Fifth, CDP-diacylglycerol--glycerol-3-phosphate 3-phosphatidyltransferase synthesizes phosphatidylglycerophosphate (PGP). Sixth, phosphatidylglycerophosphatase and protein-tyrosine phosphatase dephosphorylates PGP to form phosphatidylglycerol (PG). Last, cardiolipin synthase catalyzes the synthesis of cardiolipin by transferring a phosphatidyl group from a second CDP-diacylglycerol to PG. It requires a divalent metal cation cofactor.

Reactions among these elements:
1. Dihydroxyacetone phosphate + NADH => Glycerol 3-phosphate + NAD; catalyst: Glycerol-3-phosphate dehydrogenase [NAD(+)], cytoplasmic (GPD1)
2. Isotridecanoyl-CoA + Glycerol 3-phosphate => Coenzyme A + LysoPA(i-13:0/0:0); catalyst: Glycerol-3-phosphate acyltransferase (GPAM)

Proteins:
Glycerol-3-phosphate dehydrogenase [NAD(+)], cytoplasmic (GPD1, P21695); 1-Acyl-sn-glycerol-3-phosphate acyltransferase epsilon (AGPAT5, Q9NUQ2); Phosphatidate cytidylyltransferase 2 (CDS2, O95674); CDP-diacylglycerol--glycerol-3-phosphate 3-phosphatidyltransferase, mitochondrial (PGS1, Q32NB8); Phosphatidylglycerophosphatase and protein-tyrosine phosphatase 1 (PTPMT1, Q8WUK0); Cardiolipin synthase (CRLS1, Q9UJA2); Glycerol-3-phosphate acyltransferase

Genes in the diagram:
GPAM

Metabolites:
Coenzyme A; Cytidine monophosphate; Cytidine triphosphate; Dihydroxyacetone phosphate; Glycerol 3-phosphate; Hydrogen Ion; Isotridecanoyl-CoA; LysoPA(i-13:0/0:0); NAD; NADH; PG(16:0/16:0); Phosphate; Pyrophosphate; Tetradecanoyl-CoA ; Water

References:
PMID 16678169, PMID 21173190, PMID 22409430, PMID 16460752, PMID 24549054, PMID 7772607, PMID 14702039, PMID 17974005